filtered-Reactions.tbl (DriesClose/Validation-PaRMMoSaHN): hypoglycin biosynthesis
Organism: an organism or community that the file does not name
14 reactions and 5 genes.

1. L-serine ammonia-lyase, EC 4.3.1.17, 4.2.1.13
   L-Serine => Pyruvate + NH3  (cytosol)
   Genes: NOEMGP_01650
   KEGG R00220, R00223; MetaNetX MNXR104339

2. glutathione gamma-glutamylaminopeptidase, EC 3.4.19.13
   H2O + GSH => L-Glutamate + Cys-Gly  (cytosol)
   Genes: NOEMGP_11030 or NOEMGP_12255 or NOEMGP_15245 or NOEMGP_22290
   KEGG R00494; MetaNetX MNXR100136

3. leukotriene-C4 hydrolase, EC 2.3.2.2
   H2O + Leukotriene C4 <=> L-Glutamate + LTD4  (cytosol)
   Genes: NOEMGP_11030 or NOEMGP_12255 or NOEMGP_15245 or NOEMGP_22290
   KEGG R09875; MetaNetX MNXR113275

4. (5-Glutamyl)-peptide:amino-acid 5-glutamyltransferase, EC 2.3.2.2
   L-Glutamate + L-3-Cyanoalanine <=> H2O + gamma-Glutamyl-beta-cyanoalanine  (cytosol)
   Genes: NOEMGP_11030 or NOEMGP_12255 or NOEMGP_15245 or NOEMGP_22290
   KEGG R03970; MetaNetX MNXR105361

5. gamma-glutamyltranspeptidase family protein, EC 2.3.2.2
   H+ + L-Glutamate + L-3-Cyanoalanine => CO2 + H2O + gamma-Glutamyl-3-aminopropiononitrile  (cytosol)
   Genes: NOEMGP_11030 or NOEMGP_12255 or NOEMGP_15245 or NOEMGP_22290

6. gamma-Glutamyl-beta-aminopropiononitrile amidohydrolase, EC 2.3.2.2
   L-Glutamate + 3-Aminopropiononitrile <=> H2O + gamma-Glutamyl-3-aminopropiononitrile  (cytosol)
   Genes: NOEMGP_11030 or NOEMGP_12255 or NOEMGP_15245 or NOEMGP_22290
   KEGG R03971; MetaNetX MNXR108560

7. (5-Glutamyl)-peptide:amino-acid 5-glutamyltransferase, EC 2.3.2.2
   Leukotriene C4 + Amino acid <=> LTD4 + 5-L-Glutamyl amino acid  (cytosol)
   Genes: NOEMGP_11030 or NOEMGP_12255 or NOEMGP_15245 or NOEMGP_22290
   KEGG R03867; MetaNetX MNXR108487

8. (5-L-glutamyl)-peptide:amino-acid 5-glutamyltransferase, EC 2.3.2.2
   H+ + (5-L-Glutamyl)-peptide + Amino acid <=> Peptide + 5-L-Glutamyl amino acid  (cytosol)
   Genes: NOEMGP_11030 or NOEMGP_12255 or NOEMGP_15245 or NOEMGP_22290
   KEGG R04159; MetaNetX MNXR108697

9. (5-L-glutamyl)-peptide:taurine 5-glutamyltransferase, EC 2.3.2.2
   H+ + Taurine + (5-L-Glutamyl)-peptide <=> 5-Glutamyl-taurine + Peptide  (cytosol)
   Genes: NOEMGP_11030 or NOEMGP_12255 or NOEMGP_15245 or NOEMGP_22290
   KEGG R01687; MetaNetX MNXR107121

10. (5-L-glutamyl)-peptide:Se-Methylselenocysteine 5-glutamyltransferase, EC 2.3.2.2
   H+ + (5-L-Glutamyl)-peptide + Se-Methylselenocysteine <=> Peptide + 5-L-Glutamyl-Se-methylselenocysteine  (cytosol)
   Genes: NOEMGP_11030 or NOEMGP_12255 or NOEMGP_15245 or NOEMGP_22290
   KEGG R04935; MetaNetX MNXR109232

11. glutathione:L-amino-acid 5-glutamyltransferase, EC 2.3.2.2
   GSH + L-Amino acid <=> Cys-Gly + (5-L-Glutamyl)-L-amino acid  (cytosol)
   Genes: NOEMGP_11030 or NOEMGP_12255 or NOEMGP_15245 or NOEMGP_22290
   KEGG R01262; MetaNetX MNXR106892

12. L-threonine ammonia-lyase (2-oxobutanoate-forming), EC 4.3.1.19, 4.2.1.16
   L-Threonine => NH3 + 2-Oxobutyrate  (cytosol)
   Genes: NOEMGP_01650
   KEGG R00996; MetaNetX MNXR104714

13. gamma-glutamyltranspeptidase family protein, EC 2.3.2.2
   H2O + R-S-Glutathione => L-Glutamate + R-S-Alanylglycine  (cytosol)
   Genes: NOEMGP_11030 or NOEMGP_12255 or NOEMGP_15245 or NOEMGP_22290

14. (5-Glutamyl)-peptide:amino-acid 5-glutamyltransferase, EC 2.3.2.2
   H+ + H2O + R-S-Glutathione => L-Glutamate + R-S-Cysteinylglycine  (cytosol)
   Genes: NOEMGP_11030 or NOEMGP_12255 or NOEMGP_15245 or NOEMGP_22290
   KEGG R03916; MetaNetX MNXR108524